Exchange and demand reactions in an organism or community that the file does not name
Subsystem of W290_S156.asm1 (Gibbons-Lab/2023_cdiff_venturelli), a genome-scale metabolic model of an organism or community that the file does not name. It holds 201 reactions.

Boundary reactions, cytosol, leaves the system: 2-Octaprenyl-6-hydroxyphenol; Lipoate (protein bound); Molybdate; (2R,4S)-2-methyl-2,3,3,4-tetrahydroxytetrahydrofuran; Siroheme.

Boundary reactions, extracellular space, both ways: Meso-2,6-Diaminoheptanedioate; 2-Aminoethylphosphonate; 2-Dehydro-3-deoxy-D-gluconate; 2 Hydroxymethyl phenol; 2 methylbutyraldehyde; 2-Phosphoglycolate; 4-Aminobutanoate; 5'-deoxyribose; 5-Methylthio-5-deoxy-D-ribulose 1-phosphate; L-alanine-L-glutamate; L-Cysteate; 3 Hydroxy 4Z decenic acid; 3 hydroxydecanoic acid; 4-aminobenzoate-glutamate; Acetaldehyde; N-Acetyl-D-glucosamine; N-Acetyl-L-glutamate; N-Acetylneuraminate; R Acetoin; Acetamide; Ala L asp L; Ala L glu L; Ala-L-Thr-L; D-Alanine; L-Alanine; Ala-Gln; Ala-His; Ala-Leu; D-Alanyl-D-alanine; L-alanylglycine; N-Acetyl-D-glucosamine(anhydrous)N-Acetylmuramic acid; L-Arabinose; Arbutin; L-Arginine; L-Ascorbate; L-Asparagine; L-Aspartate; Biotin; Calcium; Cellulose (n=4 repeating units); Cellobiose; Cys Gly; Choline; Choline sulfate; Chloride; CO2; Carbon monoxide; Co2+; Creatine cytosol; L-Carnitine; Cytosine; Copper; Hydrogen cyanide; L-Cysteine; 2,3-dihydroxybenzoate; Diacetylchitobiose; Deoxycytidine; Deoxyribose; 1-deoxy-D-xylulose; Ethanolamine; Fe2+; Iron (Fe3+); Ferrypyoverdine P putida KT2440 specific; Formate; N-Formimidoyl-L-glutamate; D-Fructose; L-fuculose; Fumarate; Sn-Glycero-3-phosphocholine; Glycerophosphoglycerol; Glycerophosphoserine; Beta D-Galactose; Galactomannan(n=4 repeat units mannose, alpha-1,4 man); Galactomannan(n=6 repeat units mannose, alpha-1,4 man); Galactitol; D-Glucosamine; D-Glucose; Alpha D-glucose; Glucomannan (n=4 repeat units, glc beta-1,4 man); Glucomannan (n=6 repeat units, glc beta-1,4 man); D-Gluconate; L-Glutamine; L-Glutamate; Gly asn L; Gly asp L; Gly-Cys; Glycine; Gly-Gln; Gly glu L; Gly-Leu; Gly-Met; Gly-Phe; Gly pro L C7H12N2O3; Gly-Tyr; Glycine betaine; Glycerol 3-phosphate; Glycerol; Glycine-glycine-glutamine tripeptide; Reduced glutathione; Guanine; Hydrogen; H2O; Hydrogen sulfide; H+; Hydroxylamine; L-Histidine; Hydroquinone; Isobutanol; L-Isoleucine; Isobutyric acid; Isocaproate; Iron bound extracellular staphyloferrin A; Iron bound extracellular staphyloferrin B; Potassium; L-Leucine; Lipoate; L-Lysine; Lysine-glutamine-glycine tripeptide; 4-methylphenol; Alpha Methyl D glucoside; L-Malate; Maltose; Maltohexaose; Maltotriose; D-Mannose; 2(alpha-D-Mannosyl)-D-glycerate; Beta Methylglucoside; Methanol; Met L ala L C8H16N2O3S; D-Methionine; L-Methionine; L methionine R oxide; L Methionine S oxide; Magnesium; Manganese; D-Mannitol; Molybdate; Methanesulfonate; Nitrous oxide; Nicotinate; Ammonium; Nitrite; Nitrate; Nitric oxide; O2; Octadecenoate (n-C18:1); Ornithine; Oxalate; Phenylacetaldehyde; Phenethylamine.

Boundary reactions, extracellular space, both ways: L-Phenylalanine; Protoheme; Phosphate; (R)-Pantothenate; Propanoyl phosphate; Phosphonate; L-Proline; Proline-histidine-glutamine tripeptide; Putrescine; Pyoverdine P putida specific; D-Ribose; Riboflavin C17H20N4O6; L-Rhamnose; Salmochelin-S4; Salmochelin-S4-Fe-III; Salicin; D-Sorbitol; Selenate; L-Serine; Serine-glutamine-glycine tripeptide; Selenite; Sulfite; Sulfate; Spermidine; Staphyloferrin A; Staphyloferrin B; Succinate; Sucrose; D-Tagaturonate; Taurine; Thiocyanate; Tagatose; Thiamin; L-Threonine; Thymine; Trimethylamine; Trehalose; L-Tryptophan; Trithionate; L-Tyrosine; Uracil; L-Valine; Xanthine; D-Xylose; Zinc.

Boundary reactions, extracellular space, leaves the system: Cu+.